fbc_iIA409_20Z (mishakula-group/Dechloromonas_agitata_GSM): Glycolysis / Gluconeogenesis
Organism: an organism or community that the file does not name
13 reactions and 16 genes.
The model file names no subsystems; reactions are grouped by the subsystem or pathway that their identifiers have in BiGG, VMH, KEGG or MetaCyc, so a group may be only a fragment of its pathway.

- alpha-D-glucose 1-phosphate + ATP + H+ → ADP-alpha-D-glucose + diphosphate in the cytosol. glucose-1-phosphate adenylyltransferase (EC 2.7.7.27), encoded by MEALZ_3506.
- CoA + NAD+ + pyruvate → acetyl-CoA + CO2 + NADH in the cytosol. pyruvate dehydrogenase (EC 1.2.1, 1.2.1.51, 1.2.4.1), encoded by MEALZ_1358 and MEALZ_1359.
- 2-phospho-D-glycerate ⇌ H2O + phosphoenolpyruvate in the cytosol. enolase (EC 4.2.1.11), encoded by MEALZ_1462.
- ADP + 2 H+ + phosphoenolpyruvate ⇌ ATP + pyruvate-A in the cytosol. pyruvate kinase (EC 2.7.1.40), encoded by MEALZ_1860 or MEALZ_3080.
- fructose-1,6-bisphosphate ⇌ dihydroxyacetone phosphate + D-glyceraldehyde 3-phosphate in the cytosol. fructose-bisphosphate aldolase (EC 4.1.2.13), encoded by MEALZ_3947 or MEALZ_3793.
- D-glyceraldehyde 3-phosphate ⇌ dihydroxyacetone phosphate in the cytosol. triosephosphate isomerase (EC 5.3.1.1), encoded by MEALZ_1811.
- D-glyceraldehyde 3-phosphate + NAD+ + phosphate ⇌ 1,3-bisphospho-D-glycerate + H+ + NADH in the cytosol. glyceraldehyde-3-phosphate dehydrogenase (EC 1.2.1.12, 1.2.1.59), encoded by MEALZ_3079 or MEALZ_0446.
- 1,3-bisphospho-D-glycerate + ADP ⇌ 3-phospho-D-glycerate + ATP in the cytosol. phosphoglycerate kinase (EC 2.7.2.3), encoded by MEALZ_3549.
- 3-phospho-D-glycerate ⇌ 2-phospho-D-glycerate in the cytosol. phosphoglycerate mutase (EC 5.4.2.1, 5.4.2.11, 5.4.2.12), encoded by MEALZ_1633.
- fructose-1,6-bisphosphate + H2O → D-fructose 6-phosphate + phosphate in the cytosol. fructose-bisphosphatase (EC 3.1.3.11), encoded by MEALZ_2859. Closed in the default model.
- D-fructose 6-phosphate + diphosphate ⇌ fructose-1,6-bisphosphate + H+ + phosphate in the cytosol. pyrophosphate-fructose 6-phosphate 1-phosphotransferase (EC 2.7.1.90), encoded by MEALZ_3302.
- D-fructose 6-phosphate ⇌ D-glucose 6-phosphate in the cytosol. glucose-6-phosphate isomerase (EC 5.3.1.9), encoded by MEALZ_0104.
- D-glucose 6-phosphate ⇌ alpha-D-glucose 6-phosphate in the cytosol. glucose-6-phosphate 1-epimerase (EC 5.1.3.15, 5.3.1.9), no gene assigned.

Genes: MEALZ_1462, MEALZ_3947, MEALZ_3793, MEALZ_2859, MEALZ_3079, MEALZ_0446, MEALZ_3506, MEALZ_1358, MEALZ_1359, MEALZ_3302, MEALZ_0104, MEALZ_3549, MEALZ_1633, MEALZ_1860, MEALZ_3080, MEALZ_1811